Lactobacillus_rhamnosus_GG_SEED_model (chan-csu/modelEcnLggExoMetabolomes): Glycerol and Glycerol-3-phosphate Uptake and Utilization
Organism: Lacticaseibacillus rhamnosus GG
4 reactions and 10 genes.

1. sn-Glycero-3-phosphocholine glycerophosphohydrolase, EC 3.1.4.2, 3.1.4.46
   H2O + Glycerophosphocholine <-> H+ + Glycerol-3-phosphate + Choline  (cytosol)
   Genes: LGG_RS08625 or LGG_RS03765 or LGG_RS13230
   Note: PROTEIN_ASSOCIATION:(LGG_RS08625 or LGG_RS03765 or LGG_RS13230)

2. sn-Glycero-3-phosphoethanolamine glycerophosphohydrolase, EC 3.1.4.2, 3.1.4.46
   H2O + Glycerophosphoethanolamine <-> H+ + Glycerol-3-phosphate + Aminoethanol  (cytosol)
   Genes: LGG_RS08625 or LGG_RS03765 or LGG_RS13230
   Note: PROTEIN_ASSOCIATION:(LGG_RS08625 or LGG_RS03765 or LGG_RS13230)

3. Glycerophosphodiester phosphodiesterase (Glycerophosphoglycerol), EC 3.1.4.46
   H2O + Glycerophosphoglycerol <-> H+ + Glycerol-3-phosphate + Glycerol  (cytosol)
   Genes: LGG_RS08625 or LGG_RS03765 or LGG_RS13230
   Note: PROTEIN_ASSOCIATION:(LGG_RS08625 or LGG_RS03765 or LGG_RS13230)

4. sn-Glycerol ABC transport, EC 3.6.3.20
   H2O [cytosol] + ATP [cytosol] + Glycerol-3-phosphate [extracellular space] -> ADP [cytosol] + Phosphate [cytosol] + H+ [cytosol] + Glycerol-3-phosphate [cytosol]
   Genes: (LGG_RS13240 and LGG_RS13245 and LGG_RS13250 and LGG_RS13255) or LGG_RS04555 or LGG_RS13635 or LGG_RS01575
   Note: PROTEIN_ASSOCIATION:((LGG_RS13240 and LGG_RS13245 and LGG_RS13250 and LGG_RS13255) or LGG_RS04555 or LGG_RS13635 or LGG_RS01575)

Genes: LGG_RS08625, LGG_RS03765, LGG_RS13230, LGG_RS13240, LGG_RS13245, LGG_RS13250, LGG_RS13255, LGG_RS04555, LGG_RS13635, LGG_RS01575